One subsystem of ModelinRefCondition_mgdg180_c (bgoli/cbmpy-dev), a genome-scale metabolic model of an organism or community that the file does not name: 35 reactions.
The model file names no subsystems; reactions are grouped by the subsystem or pathway that their identifiers have in BiGG, VMH, KEGG or MetaCyc, so a group may be only a fragment of its pathway.

- Ethanol [periplasm] <=> Ethanol [cytosol]. ETOHtpp, no gene assigned.
- H+ [periplasm] + D-Fructose [periplasm] => H+ [cytosol] + D-Fructose [cytosol]. D-fructose transport in via proton symport (periplasm), no gene assigned.
- ATP [cytosol] + H2O [cytosol] + Sucrose [periplasm] => ADP [cytosol] + H+ [cytosol] + Phosphate [cytosol] + Sucrose [cytosol]. sucrose ABC transporter (periplasm), no gene assigned.
- H+ [periplasm] + Pyruvate [periplasm] <=> H+ [cytosol] + Pyruvate [cytosol]. pyruvate transport via diffusion (periplasm to cytosol), no gene assigned.
- H+ [periplasm] + Spermidine [periplasm] => H+ [cytosol] + Spermidine [cytosol]. spermidine transport in via proton symport, no gene assigned.
- H+ [periplasm] + 2-Oxoglutarate [periplasm] <=> H+ [cytosol] + 2-Oxoglutarate [cytosol]. alpha-ketoglutarate transport via diffusion (periplasm to cytosol), no gene assigned.
- ATP [cytosol] + H2O [cytosol] + Co2+ [periplasm] => ADP [cytosol] + H+ [cytosol] + Phosphate [cytosol] + Co2+ [cytosol]. Cobalt (Co+2) ABC transporter (periplasm), no gene assigned.
- H2O [cytosol] + L-Arginine [cytosol] + FAD [cytosol] => Ammonium [cytosol] + 5-Guanidino-2-oxopentanoate [cytosol] + FADH2 [extracellular space]. ARGDH, no gene assigned.
- Photon [extracellular space] <=> Photon [periplasm]. Photon transport ext, no gene assigned.
- Photon [periplasm] <=> Photon [cytosol]. Photon transport pp, no gene assigned.
- ATP [cytosol] + H2O [cytosol] + Cu2+ [periplasm] => ADP [cytosol] + H+ [cytosol] + Phosphate [cytosol] + Cu2+ [cytosol]. Copper (Cu+2) ABC transporter (periplasm), no gene assigned.
- ATP [cytosol] + H2O [cytosol] + Cu2+ [cytosol] => ADP [cytosol] + H+ [cytosol] + Phosphate [cytosol] + Cu2+ [thylakoid lumen]. Copper (Cu+2) ABC transporter (periplasm) (EC 3.6.3, 3.6.3.4), no gene assigned.
- 3 H+ [cytosol] + H2O [cytosol] + NADPH [cytosol] + Plastoquinone [thylakoid lumen] + CO2 [periplasm] => NADP+ [cytosol] + Bicarbonate [cytosol] + 3 H+ [thylakoid lumen] + Plastoquinol [thylakoid lumen]. Active co2 transporter facilitator (tilacoide), no gene assigned.
- H+ [periplasm] + Succinate [periplasm] <=> H+ [cytosol] + Succinate [cytosol]. succinate transport via diffusion (periplasm to cytosol), no gene assigned.
- Plastoquinone [periplasm] + FADH2 [extracellular space] => Plastoquinol [periplasm] + FAD [cytosol]. SUCD2pp, no gene assigned.
- ATP [cytosol] + H2O [cytosol] + Glycine [periplasm] => ADP [cytosol] + H+ [cytosol] + Phosphate [cytosol] + Glycine [cytosol]. glycine transport via ABC system, no gene assigned.
- 2-(beta-D-Glucosyl)-sn-glycerol [extracellular space] <=> 2-(beta-D-Glucosyl)-sn-glycerol [periplasm]. Glucosylglycerol transport via diffusion (extracellular to periplasm), no gene assigned.
- ATP [cytosol] + H2O [cytosol] + 2-(beta-D-Glucosyl)-sn-glycerol [periplasm] => ADP [cytosol] + H+ [cytosol] + Phosphate [cytosol] + 2-(beta-D-Glucosyl)-sn-glycerol [cytosol]. Glucosylglycerol ABC transporter (periplasm), no gene assigned.
- H+ [periplasm] + Citrate [periplasm] <=> H+ [cytosol] + Citrate [cytosol]. pyruvate transport via diffusion (periplasm to cytosol), no gene assigned.
- Plastoquinone [thylakoid lumen] + FADH2 [extracellular space] => Plastoquinol [thylakoid lumen] + FAD [cytosol]. SUCD2u, no gene assigned.
- nickel [extracellular space] <=> nickel [periplasm]. Ni (Ni+2) transport via diffusion (extracellular to periplasm), no gene assigned.
- ATP [cytosol] + H2O [cytosol] + nickel [periplasm] => ADP [cytosol] + H+ [cytosol] + Phosphate [cytosol] + nickel [cytosol]. Nickle (Ni+2) ABC transporter (periplasm), no gene assigned.
- ATP [cytosol] + H2O [cytosol] + L-Serine [periplasm] => ADP [cytosol] + H+ [cytosol] + Phosphate [cytosol] + L-Serine [cytosol]. L-serine transport via ABC system (periplasm), no gene assigned.
- H+ [cytosol] + NADH [cytosol] + Plastoquinone [periplasm] => NAD+ [cytosol] + Plastoquinol [periplasm]. NDH2_pp, no gene assigned.
- H+ [periplasm] + L-Malate [periplasm] <=> H+ [cytosol] + L-Malate [cytosol]. Malate transport via diffusion (periplasm to cytosol), no gene assigned.
- potassium [extracellular space] <=> potassium [periplasm]. Potasium transport via diffusion (extracellular to periplasm), no gene assigned.
- H+ [periplasm] + potassium [periplasm] => H+ [cytosol] + potassium [cytosol]. Potasium ireversible transport (periplasm), no gene assigned.
- H+ [periplasm] + L-Glutamate [periplasm] => H+ [cytosol] + L-Glutamate [cytosol]. TRAP system glutamate simport (periplasm), no gene assigned.
- H+ [periplasm] + Fumarate [periplasm] <=> H+ [cytosol] + Fumarate [cytosol]. fumarate transport via diffusion (periplasm to cytosol), no gene assigned.
- 3 H+ [cytosol] + H2O [cytosol] + NADPH [cytosol] + Plastoquinone [periplasm] + CO2 [periplasm] => NADP+ [cytosol] + Bicarbonate [cytosol] + 3 H+ [periplasm] + Plastoquinol [periplasm]. Active co2 transporter facilitator (periplasm), no gene assigned.
- O2 [periplasm] <=> O2 [cytosol]. O2 transport (diffusion), pp, no gene assigned.
- Peptidoglycan subunit of Synechocystis sp. PCC8603 [periplasm] + 0.83 ATP [cytosol] + 0.83 H2O [cytosol] => 0.83 ADP [cytosol] + 0.83 Phosphate [cytosol] + 0.83 H+ [cytosol] + Biomass Peptidoglycan [periplasm]. BiomassPept, no gene assigned.
- butane-2,3-diol [extracellular space] <=> butane-2,3-diol [periplasm]. 23DBtex, no gene assigned.
- butane-2,3-diol [periplasm] <=> butane-2,3-diol [cytosol]. 23DBtpp, no gene assigned.
- ATP [cytosol] + H2O [cytosol] + Fe3+ [periplasm] => ADP [cytosol] + H+ [cytosol] + Phosphate [cytosol] + Fe3+ [cytosol]. iron (III) transport via ABC system (EC 3.6.3.30), no gene assigned.

Subsystem: Transport